One subsystem of 1496.5994.PATRIC.KEGGprot.bhi (csbl/cdifficile_diet_interactions), a genome-scale metabolic model of an organism or community that the file does not name: 14 reactions and 13 genes.
The model file names no subsystems; reactions are grouped by the subsystem or pathway that their identifiers have in BiGG, VMH, KEGG or MetaCyc, so a group may be only a fragment of its pathway.
The model names genes by KEGG entries, such as cdc:CD196_3346. These are probably homologs, not this organism's own genes.

1. ATP:pantothenate 4'-phosphotransferase, EC 2.7.1.33, 2.7.1.34
   Pantetheine + ATP <-> Phosphopantetheine + ADP + H+  (cytosol)
   Genes: cdc:CD196_3346

2. Pantetheine-Phosphate Adenylyltransferase, EC 2.7.7.3
   ATP + Phosphopantetheine -> PPi + Dephospho-CoA  (cytosol)
   Genes: cdf:CD630_25580

3. Dephospho-Coa Kinase, EC 2.7.1.24
   Dephospho-CoA + ATP -> ADP + CoA + H+  (cytosol)
   Genes: svi:Svir_25920 or cdf:CD630_11290

4. ATP:pantothenate 4'-phosphotransferase, EC 2.7.1.33
   N-Pantothenoylcysteine + ATP <-> (R)-4'-Phosphopantothenoyl-L-cysteine + ADP + H+  (cytosol)
   Genes: cdc:CD196_3346

5. N-[(R)-4'-Phosphopantothenoyl]-L-cysteine carboxy-lyase, EC 4.1.1.36
   (R)-4'-Phosphopantothenoyl-L-cysteine + H+ -> CO2 + Phosphopantetheine  (cytosol)
   Genes: gac:GACE_1883 or cdf:CD630_25870

6. CoA:apo-[acyl-carrier-protein] pantetheinephosphotransferase, EC 2.7.8.-, 2.7.8.7
   apo-ACP + CoA <-> Adenosine 3-5-bisphosphate + ACP  (cytosol)
   Genes: cdc:CD196_3256 or ahg:AHOG_18560

7. Acetolactate Synthase, EC 2.2.1.6
   2 Pyruvate + H+ -> CO2 + ALCTT  (cytosol)
   Genes: cdf:CD630_15660

8. 2,3-Dihydroxy-3-Methylbutanoate:Nadp+ Oxidoreductase (Isomerizing), EC 1.1.1.86
   ALCTT + NADPH + H+ <-> NADP + 2,3-Dihydroxy-isovalerate  (cytosol)
   Genes: cdc:CD196_1436

9. 2,3-Dihydroxy-3-methylbutanoate hydro-lyase, EC 4.2.1.9
   2,3-Dihydroxy-isovalerate -> 3-Methyl-2-oxobutanoate + H2O  (cytosol)
   Genes: cdf:CD630_20140

10. 3-CH3-2-OXOBUTANOATE-OH-CH3-XFER-RXN, EC 2.1.2.11
   H2O + 3-Methyl-2-oxobutanoate + 5-10-Methylenetetrahydrofolate <-> 2-Dehydropantoate + Tetrahydrofolate  (cytosol)
   Genes: cdf:CD630_15130

11. (R)-Pantoate:NADP+ 2-oxidoreductase, EC 1.1.1.169
   NADP + Pantoate <-> NADPH + H+ + 2-Dehydropantoate  (cytosol)
   Genes: cdf:CD630_01880

12. ATP:pantothenate 4-phosphotransferase
   PAN [extracellular] + H2O [cytosol] + ATP [cytosol] -> ADP [cytosol] + Phosphate [cytosol] + H+ [cytosol] + PAN [cytosol]

13. ATP:pantothenate 4'-phosphotransferase, EC 2.7.1.33
   PAN + ATP <-> 4-phosphopantothenate + ADP + H+  (cytosol)
   Genes: cdc:CD196_3346

14. (R)-4'-Phosphopantothenate:L-Cysteine Ligase, EC 6.3.2.5
   4-phosphopantothenate + CTP + L-Cysteine -> PPi + CMP + 2 H+ + (R)-4'-Phosphopantothenoyl-L-cysteine  (cytosol)
   Genes: gac:GACE_1883 or cdf:CD630_25870

Genes: cdc:CD196_3346, svi:Svir_25920, cdf:CD630_11290, cdf:CD630_20140, cdc:CD196_1436, cdc:CD196_3256, ahg:AHOG_18560, cdf:CD630_15660, gac:GACE_1883, cdf:CD630_25870, cdf:CD630_15130, cdf:CD630_01880, cdf:CD630_25580

Subsystem: Pantothenate and CoA biosynthesis